One subsystem of GCA_900200035.1 (dienerlab/2026_strain_course), a genome-scale metabolic model of an organism or community that the file does not name: 3 reactions and 32 genes.

1. ATP phosphohydrolase (protein-secreting), EC 7.3.2.7
   H2O + ATP => Phosphate + H+ + ADP  (cytosol)
   Genes: FZTC01000003_1_77 or FZTC01000003_1_67 or FZTC01000009_1_37 or FZTC01000010_1_142 or FZTC01000015_1_132 or FZTC01000015_1_239 or FZTC01000015_1_240 or FZTC01000015_1_259 or FZTC01000015_1_822 or FZTC01000017_1_222 or FZTC01000017_1_288 or FZTC01000019_1_161 or FZTC01000019_1_694 or FZTC01000020_1_105 or FZTC01000021_1_65 or FZTC01000023_1_77 or FZTC01000028_1_4 or FZTC01000042_1_3 or FZTC01000052_1_79
   KEGG R00086; MetaNetX MNXR96131

2. phosphate-transporting ATPase, EC 3.6.3.27, 3.A.1.7.-, 7.3.2.1
   H2O [cytosol] + ATP [cytosol] + Phosphate [extracellular space] => 2 Phosphate [cytosol] + H+ [cytosol] + ADP [cytosol]
   Genes: FZTC01000003_1_67 or FZTC01000003_1_68 or FZTC01000003_1_69 or FZTC01000003_1_70 or FZTC01000017_1_271 or FZTC01000019_1_122 or FZTC01000019_1_75 or FZTC01000034_1_84 or FZTC01000052_1_80 or FZTC01000052_1_81 or FZTC01000052_1_82
   MetaNetX MNXR102870

3. Arsenite transporter
   H+ [extracellular space] + Arsenate [extracellular space] <=> H+ [cytosol] + Arsenate [cytosol]
   Genes: FZTC01000001_1_2 or FZTC01000034_1_38 or FZTC01000042_1_2
   MetaNetX MNXR96074

Genes: FZTC01000003_1_77, FZTC01000003_1_67, FZTC01000009_1_37, FZTC01000010_1_142, FZTC01000015_1_132, FZTC01000015_1_239, FZTC01000015_1_240, FZTC01000015_1_259, FZTC01000015_1_822, FZTC01000017_1_222, FZTC01000017_1_288, FZTC01000019_1_161, FZTC01000019_1_694, FZTC01000020_1_105, FZTC01000021_1_65, FZTC01000023_1_77, FZTC01000028_1_4, FZTC01000042_1_3, FZTC01000052_1_79, FZTC01000003_1_68, FZTC01000003_1_69, FZTC01000003_1_70, FZTC01000017_1_271, FZTC01000019_1_122, FZTC01000019_1_75, FZTC01000034_1_84, FZTC01000052_1_80, FZTC01000052_1_81, FZTC01000052_1_82, FZTC01000001_1_2, FZTC01000034_1_38, FZTC01000042_1_2

Subsystem: arsenate detoxification I